One subsystem of GCA_002959915.1 (dienerlab/2026_strain_course), a genome-scale metabolic model of an organism or community that the file does not name: 9 reactions and 1 gene.

1. L-Aspartate:2-oxoglutarate aminotransferase, EC 2.6.1.1, 2.6.1.57, 2.6.1.27
   2-Oxoglutarate + L-Aspartate ⇌ L-Glutamate + Oxaloacetate  (cytosol)
   Genes: PPDE01000005_1_135

2. L-Tryptophan:2-oxoglutarate aminotransferase, EC 2.6.1.1, 2.6.1.57, 2.6.1.27
   2-Oxoglutarate + L-Tryptophan ⇌ L-Glutamate + Indolepyruvate  (cytosol)
   Genes: PPDE01000005_1_135

3. L-Phenylalanine:2-oxoglutarate aminotransferase, EC 2.6.1.1, 2.6.1.57, 2.6.1.27
   2-Oxoglutarate + L-Phenylalanine ⇌ L-Glutamate + Phenylpyruvate  (cytosol)
   Genes: PPDE01000005_1_135

4. L-Tyrosine:2-oxoglutarate aminotransferase, EC 2.6.1.1, 2.6.1.57, 2.6.1.27
   2-Oxoglutarate + L-Tyrosine ⇌ L-Glutamate + p-hydroxyphenylpyruvate  (cytosol)
   Genes: PPDE01000005_1_135

5. L-Cysteine:2-oxoglutarate aminotransferase, EC 2.6.1.1, 2.6.1.57, 2.6.1.27
   2-Oxoglutarate + L-Cysteine ⇌ L-Glutamate + Mercaptopyruvate  (cytosol)
   Genes: PPDE01000005_1_135

6. L-Cysteate:2-oxoglutarate aminotransferase, EC 2.6.1.1, 2.6.1.57, 2.6.1.27
   2-Oxoglutarate + L-Cysteate ⇌ L-Glutamate + 3-Sulfopyruvate  (cytosol)
   Genes: PPDE01000005_1_135

7. 3-Sulfino-L-alanine:2-oxoglutarate aminotransferase, EC 2.6.1.1, 2.6.1.57, 2.6.1.27
   2-Oxoglutarate + 3-Sulfinoalanine ⇌ L-Glutamate + 3-Sulfinopyruvate  (cytosol)
   Genes: PPDE01000005_1_135

8. 5-Hydroxy-L-tryptophan:2-oxoglutarate aminotransferase, EC 2.6.1.1, 2.6.1.57, 2.6.1.27
   2-Oxoglutarate + 5-Hydroxy-L-tryptophan ⇌ L-Glutamate + 5-Hydroxyindolepyruvate  (cytosol)
   Genes: PPDE01000005_1_135

9. L-erythro-4-Hydroxyglutamate:2-oxoglutarate aminotransferase, EC 2.6.1.1, 2.6.1.57, 2.6.1.27
   2-Oxoglutarate + (2S,4R)-2-amino-4-hydroxypentanedioate ⇌ L-Glutamate + (2R)-2-hydroxy-4-oxopentanedioate  (cytosol)
   Genes: PPDE01000005_1_135

Subsystem: L-tryptophan degradation IV (via indole-3-lactate)